Organism: Mus musculus
Category: Metabolic
Propagated by homology from PW037984

## Summary
A triglyceride (TG, triacylglycerol, TAG, or triacylglyceride) is an ester derived from glycerol and three fatty acids. Triglycerides are the main constituents of body fat in humans and other animals, as well as vegetable fat. They are also present in the blood to enable the bidirectional transference of adipose fat and blood glucose from the liver, and are a major component of human skin oils. (Wikipedia) De novo biosynthesis of triglycerides is also known as the phosphatidic acid pathway, and it is mainly associated with the liver and adipose tissue. All membrane-localized enzymes are coloured dark green in the image. First, dihydroxyacetone phosphate (or glycerone phosphate) from glycolysis is used by the cytosolic enzyme glycerol-3-phosphate dehydrogenase [NAD(+)] to synthesize sn-glycerol 3-phosphate. Second, the mitochondrial outer membrane enzyme glycerol-3-phosphate acyltransferase esterifies an acyl-group to the sn-1 position of sn-glycerol 3-phosphate to form 1-acyl-sn-glycerol 3-phosphate (lysophosphatidic acid or LPA). The next three steps are localized to the endoplasmic reticulum membrane. The enzyme 1-acyl-sn-glycerol-3-phosphate acyltransferase converts LPA into phosphatidic acid (1,2-diacyl-sn-glycerol 3-phosphate) by esterifying an acyl-group to the sn-2 position of the glycerol backbone. Next, magnesium-dependent phosphatidate phosphatase catalyzes the conversion of phosphatidic acid into diacylglycerol. Last, the enzyme diacylglycerol O-acyltransferase synthesizes triacylglycerol from diacylglycerol and a fatty acyl-CoA.

## Proteins
Glycerol-3-phosphate dehydrogenase [NAD(+)], cytoplasmic (Gpd1, P13707)

## Metabolites
Coenzyme A; DG(24:1(15Z)/18:1(9Z)/0:0); Dihydroxyacetone phosphate; Eicosadienoyl-CoA; Glycerol 3-phosphate; Hydrogen Ion; LysoPA(24:1(15Z)/0:0); NAD; NADH; Nervonoyl-CoA; Oleoyl-CoA; PA(24:1(15Z)/18:1(9Z)); Phosphate; TG(24:1(15Z)/18:1(9Z)/20:2(11Z,14Z)); Water

## Reactions among these elements
1. Dihydroxyacetone phosphate + NADH => Glycerol 3-phosphate + NAD; catalysed by Glycerol-3-phosphate dehydrogenase [NAD(+)], cytoplasmic (Gpd1)
2. Nervonoyl-CoA + Glycerol 3-phosphate => Coenzyme A + LysoPA(24:1(15Z)/0:0); catalysed by Glycerol-3-phosphate acyltransferase (Gpam)
3. LysoPA(24:1(15Z)/0:0) + Oleoyl-CoA => Coenzyme A + PA(24:1(15Z)/18:1(9Z)); catalysed by 1-Acyl-sn-glycerol-3-phosphate acyltransferase
4. PA(24:1(15Z)/18:1(9Z)) + Water => DG(24:1(15Z)/18:1(9Z)/0:0) + Phosphate; catalysed by Phosphatidate phosphatase
5. DG(24:1(15Z)/18:1(9Z)/0:0) + Eicosadienoyl-CoA => TG(24:1(15Z)/18:1(9Z)/20:2(11Z,14Z)) + Coenzyme A; catalysed by Diacylglycerol O-acyltransferase

Pathway: De Novo Triacylglycerol Biosynthesis TG(24:1(15Z)/18:1(9Z)/20:2(11Z,14Z)) (PW147340)